One subsystem of MIT1002-GEM (C-CoMP-STC/GEM-mit1002), a genome-scale metabolic model of an organism or community that the file does not name: 14 reactions and 11 genes.
The model file names no subsystems; reactions are grouped by the subsystem or pathway that their identifiers have in BiGG, VMH, KEGG or MetaCyc, so a group may be only a fragment of its pathway.

- L-Rhamnose <=> L-Rhamnulose in the cytosol. L-Rhamnose ketol-isomerase (EC 5.3.1.14), encoded by rhaI. KEGG R02437; MetaNetX MNXR138794.
- D-mannose-6-phosphate <=> D-Mannose1-phosphate in the cytosol. D-Mannose 6-phosphate 1,6-phosphomutase (EC 5.4.2.8), encoded by pgm3. Rhea 11143; KEGG R01818; MetaNetX MNXR138640, MNXR101729.
- GTP + D-Mannose1-phosphate => PPi + GDP-mannose in the cytosol. GTP:alpha-D-mannose-1-phosphate guanylyltransferase (EC 2.7.7.13), encoded by algA. Rhea 15232; KEGG R00885; MetaNetX MNXR138572, MNXR101375.
- GDP + D-Mannose1-phosphate => Phosphate + GDP-mannose in the cytosol. GDP:D-mannose-1-phosphate guanylyltransferase (EC 2.7.7.22), encoded by algA. Rhea 12908; KEGG R00883; MetaNetX MNXR138573, MNXR101376.
- H2O + 1-O-phosphonato-D-mannitol <=> Phosphate + D-Mannitol in the cytosol. D-Mannitol-1-phosphate phosphohydrolase (EC 3.1.3.22), encoded by hxpA or hxpB. KEGG R02167.
- NAD + D-Mannitol <=> NADH + H+ + D-Fructose in the cytosol. D-Mannitol:NAD+ 2-oxidoreductase (EC 1.1.1.67), encoded by pecpul1_uxuB. KEGG R00868.
- ATP + L-Fuculose <=> ADP + H+ + L-Fuculose1-phosphate in the cytosol. ATP:L-fuculose 1-phosphotransferase (EC 2.7.1.51), encoded by glpK. KEGG R03241.
- NAD + L-Rhamnofuranose <=> NADH + H+ + L-Rhamno-1,4-lactone in the cytosol. L-Rhamnofuranose:NAD+ 1-oxidoreductase (EC 1.1.1.173, 1.1.1.378), encoded by fabG. KEGG R03942.
- H2O + L-Rhamno-1,4-lactone <=> H+ + L-Rhamnonate in the cytosol. L-rhamno-1,4-lactone lactonohydrolase (EC 3.1.1.65), encoded by lra2. KEGG R03772.
- L-Rhamnonate => H2O + 2-Dehydro-3-deoxy-L-rhamnonate in the cytosol. L-Rhamnonate hydro-lyase (EC 4.2.1.90), encoded by xad. KEGG R03774.
- NAD + D-mannitol-1-phosphate <=> NADH + H+ + D-fructose-6-phosphate in the cytosol. D-sorbitol-6-phosphate:NAD 2-oxidoreductase (EC 1.1.1.140), encoded by fabG. KEGG R05607.
- NADP + L-Fucose <=> NADPH + H+ + L-Fucono-1,5-lactone in the cytosol. L-fucose:NADP+ 1-oxidoreductase (EC 1.1.1.435), encoded by fabG. KEGG R13105.
- H2O + L-Fucono-1,5-lactone <=> H+ + L-Fuconate in the cytosol. L-fucono-1,5-lactone lactonohydrolase (EC 3.1.1.120), encoded by lra2. KEGG R10689.
- NAD + 2-Dehydro-3-deoxy-L-fuconate <=> NADH + H+ + (5S)-5-hydroxy-2,4-dioxohexanoate in the cytosol. 2-dehydro-3-deoxy-L-fuconate:NAD+ 4-oxidoreductase (EC 1.1.1.434), encoded by ucpA. KEGG R10690.

Genes: algA, rhaI, pgm3, hxpA, hxpB, glpK, lra2, xad, fabG, ucpA, pecpul1_uxuB

Subsystem: Fructose and mannose metabolism